ammonia assimilation cycle II in an organism or community that the file does not name
Subsystem of SRR22360822_bin.23 (ParkinsonLab/Chicken_microbiome), a genome-scale metabolic model of an organism or community that the file does not name. It holds 3 reactions and 1 gene.

- NH3 + ATP + L-Glutamate → Phosphate + H+ + ADP + L-Glutamine in the cytosol. L-Glutamate:ammonia ligase (ADP-forming) (EC 6.3.1.2), encoded by k141_116384_4193_5383.
- NH3 + ATP + Undecaprenyl-diphospho-N-acetylmuramoyl-(N-acetylglucosamine)-L-alanyl-D-glutamyl-L-lysyl-D-alanyl-D-alanine → Phosphate + H+ + ADP + Undecaprenyl-diphospho-N-acetylmuramoyl-(N-acetylglucosamine)-L-alanyl-D-glutaminyl-L-lysyl-D-alanyl-D-alanine in the cytosol. glutamine synthetase, putative (EC 6.3.1.2), encoded by k141_116384_4193_5383.
- NH3 + ATP + Undecaprenyl-diphospho-N-acetylmuramoyl--N-acetylglucosamine-L-ala-D-glu-meso-2-6-diaminopimeloyl-D-ala-D-ala → Phosphate + H+ + ADP + Undecaprenyl-diphospho-N-acetylmuramoyl-(N-acetylglucosamine)-L-alanyl-D-glutaminyl-meso-2,6-diaminopimeloyl-D-alanyl-D-alanine in the cytosol. glutamine synthetase, putative (EC 6.3.1.2), encoded by k141_116384_4193_5383.